MAGs_co_1157 (ParkinsonLab/ChickenGIT_modeling): oleate beta-oxidation
Organism: an organism or community that the file does not name
33 reactions and 3 genes.

- ATP + CoA + Butyrate => PPi + H+ + AMP + Butyryl-CoA in the cytosol. Butanoate:CoA ligase (AMP-forming) (EC 6.2.1.2, 6.2.1.3), encoded by MAGs_co_1157_fna10_43299_41782 or MAGs_co_1157_fna28_11633_10047 or MAGs_co_1157_fna5_20802_19387.
- ATP + CoA + Palmitate => PPi + H+ + AMP + Palmitoyl-CoA in the cytosol. Palmitate:CoA ligase (AMP-forming) (EC 6.2.1.2, 6.2.1.3), encoded by MAGs_co_1157_fna10_43299_41782 or MAGs_co_1157_fna28_11633_10047 or MAGs_co_1157_fna5_20802_19387.
- ATP + CoA + fa1 => PPi + AMP + fa1coa in the cytosol. FACOAL140(ISO) (EC 6.2.1.2, 6.2.1.3), encoded by MAGs_co_1157_fna10_43299_41782 or MAGs_co_1157_fna28_11633_10047 or MAGs_co_1157_fna5_20802_19387.
- ATP + CoA + fa4 => PPi + AMP + fa4coa in the cytosol. FACOAL150(anteiso) (EC 6.2.1.2, 6.2.1.3), encoded by MAGs_co_1157_fna10_43299_41782 or MAGs_co_1157_fna28_11633_10047 or MAGs_co_1157_fna5_20802_19387.
- ATP + CoA + fa3 => PPi + AMP + fa3coa in the cytosol. FACOAL150(ISO) (EC 6.2.1.2, 6.2.1.3), encoded by MAGs_co_1157_fna10_43299_41782 or MAGs_co_1157_fna28_11633_10047 or MAGs_co_1157_fna5_20802_19387.
- ATP + CoA + fa6 => PPi + AMP + fa6coa in the cytosol. FACOAL160(ISO) (EC 6.2.1.2, 6.2.1.3), encoded by MAGs_co_1157_fna10_43299_41782 or MAGs_co_1157_fna28_11633_10047 or MAGs_co_1157_fna5_20802_19387.
- ATP + CoA + fa12 => PPi + AMP + fa12coa in the cytosol. FACOAL170(anteiso) (EC 6.2.1.2, 6.2.1.3), encoded by MAGs_co_1157_fna10_43299_41782 or MAGs_co_1157_fna28_11633_10047 or MAGs_co_1157_fna5_20802_19387.
- ATP + CoA + fa11 => PPi + AMP + fa11coa in the cytosol. FACOAL170(ISO) (EC 6.2.1.2, 6.2.1.3), encoded by MAGs_co_1157_fna10_43299_41782 or MAGs_co_1157_fna28_11633_10047 or MAGs_co_1157_fna5_20802_19387.
- ATP + CoA + Myristic acid => PPi + H+ + AMP + Myristoyl-CoA in the cytosol. acyl-coenzyme A ligase (EC 6.2.1.2, 6.2.1.3), encoded by MAGs_co_1157_fna10_43299_41782 or MAGs_co_1157_fna28_11633_10047 or MAGs_co_1157_fna5_20802_19387.
- ATP [cytosol] + CoA [cytosol] + H+ [extracellular space] + Decanoate [extracellular space] => PPi [cytosol] + 2 H+ [cytosol] + AMP [cytosol] + Decanoyl-CoA [cytosol]. fatty-acid-CoA ligase (decanoate transport via vectoral Co-A coupling) (EC 6.2.1.2, 6.2.1.3), encoded by MAGs_co_1157_fna10_43299_41782 or MAGs_co_1157_fna28_11633_10047 or MAGs_co_1157_fna5_20802_19387.
- ATP [cytosol] + CoA [cytosol] + H+ [extracellular space] + ddca [extracellular space] => PPi [cytosol] + 2 H+ [cytosol] + AMP [cytosol] + Lauroyl-CoA [cytosol]. fatty-acid-CoA ligase (dodecanoate transport via vectoral Co-A coupling) (EC 6.2.1.2, 6.2.1.3), encoded by MAGs_co_1157_fna10_43299_41782 or MAGs_co_1157_fna28_11633_10047 or MAGs_co_1157_fna5_20802_19387.
- ATP [cytosol] + CoA [cytosol] + H+ [extracellular space] + Myristic acid [extracellular space] => PPi [cytosol] + 2 H+ [cytosol] + AMP [cytosol] + Myristoyl-CoA [cytosol]. fatty-acid-CoA ligase (tetradecanoate transport via vectoral Co-A coupling) (EC 6.2.1.2, 6.2.1.3), encoded by MAGs_co_1157_fna10_43299_41782 or MAGs_co_1157_fna28_11633_10047 or MAGs_co_1157_fna5_20802_19387.
- ATP [cytosol] + CoA [cytosol] + H+ [extracellular space] + tetradecenoate [extracellular space] => PPi [cytosol] + H+ [cytosol] + AMP [cytosol] + Tetradecenoyl-CoA [cytosol]. fatty-acid-CoA ligase (tetradecenoate transport via vectoral Co-A coupling) (EC 6.2.1.2, 6.2.1.3), encoded by MAGs_co_1157_fna10_43299_41782 or MAGs_co_1157_fna28_11633_10047 or MAGs_co_1157_fna5_20802_19387.
- ATP [cytosol] + CoA [cytosol] + H+ [extracellular space] + Palmitate [extracellular space] => PPi [cytosol] + 2 H+ [cytosol] + AMP [cytosol] + Palmitoyl-CoA [cytosol]. fatty-acid-CoA ligase (hexadecanoate transport via vectoral Co-A coupling) (EC 6.2.1.2, 6.2.1.3), encoded by MAGs_co_1157_fna10_43299_41782 or MAGs_co_1157_fna28_11633_10047 or MAGs_co_1157_fna5_20802_19387.
- ATP [cytosol] + CoA [cytosol] + H+ [extracellular space] + hexadecenoate [extracellular space] => PPi [cytosol] + H+ [cytosol] + AMP [cytosol] + Hexadecenoyl-CoA [cytosol]. fatty-acid-CoA ligase (hexadecenoate transport via vectoral Co-A coupling) (EC 6.2.1.2, 6.2.1.3), encoded by MAGs_co_1157_fna10_43299_41782 or MAGs_co_1157_fna28_11633_10047 or MAGs_co_1157_fna5_20802_19387.
- ATP [cytosol] + CoA [cytosol] + H+ [extracellular space] + ocdca [extracellular space] => PPi [cytosol] + 2 H+ [cytosol] + AMP [cytosol] + strcoa [cytosol]. fatty-acid-CoA ligase (octadecanoate transport via vectoral Co-A coupling) (EC 6.2.1.2, 6.2.1.3), encoded by MAGs_co_1157_fna10_43299_41782 or MAGs_co_1157_fna28_11633_10047 or MAGs_co_1157_fna5_20802_19387.
- ATP [cytosol] + CoA [cytosol] + H+ [extracellular space] + octadecenoate [extracellular space] => PPi [cytosol] + H+ [cytosol] + AMP [cytosol] + Octadecenoyl-CoA [cytosol]. fatty-acid-CoA ligase (octadecenoate transport via vectoral Co-A coupling) (EC 6.2.1.2, 6.2.1.3), encoded by MAGs_co_1157_fna10_43299_41782 or MAGs_co_1157_fna28_11633_10047 or MAGs_co_1157_fna5_20802_19387.
- ATP [cytosol] + CoA [cytosol] + H+ [extracellular space] + Hexanoate [extracellular space] => PPi [cytosol] + 2 H+ [cytosol] + AMP [cytosol] + Hexanoyl-CoA [cytosol]. fatty-acid-CoA ligase (hexanoate transport via vectoral Co-A coupling) (EC 6.2.1.2, 6.2.1.3), encoded by MAGs_co_1157_fna10_43299_41782 or MAGs_co_1157_fna28_11633_10047 or MAGs_co_1157_fna5_20802_19387.
- ATP [cytosol] + CoA [cytosol] + H+ [extracellular space] + octanoate [extracellular space] => PPi [cytosol] + 2 H+ [cytosol] + AMP [cytosol] + Octanoyl-CoA [cytosol]. fatty-acid-CoA ligase (octanoate transport via vectoral Co-A coupling) (EC 6.2.1.2, 6.2.1.3), encoded by MAGs_co_1157_fna10_43299_41782 or MAGs_co_1157_fna28_11633_10047 or MAGs_co_1157_fna5_20802_19387.
- ATP + CoA + octanoate => PPi + H+ + AMP + Octanoyl-CoA in the cytosol. octanoyl-CoA ligase (EC 6.2.1.2, 6.2.1.3), encoded by MAGs_co_1157_fna10_43299_41782 or MAGs_co_1157_fna28_11633_10047 or MAGs_co_1157_fna5_20802_19387.
- ATP + CoA + octadecynoate => PPi + AMP + Octadecynoyl-CoA in the cytosol. fatty-acid--CoA ligase (octadecynoate) (EC 6.2.1.2, 6.2.1.3), encoded by MAGs_co_1157_fna10_43299_41782 or MAGs_co_1157_fna28_11633_10047 or MAGs_co_1157_fna5_20802_19387.
- ATP + CoA + ocdca => PPi + H+ + AMP + strcoa in the cytosol. acyl-coenzyme A ligase (EC 6.2.1.2, 6.2.1.3), encoded by MAGs_co_1157_fna10_43299_41782 or MAGs_co_1157_fna28_11633_10047 or MAGs_co_1157_fna5_20802_19387.
- ATP + CoA + ddca => PPi + H+ + AMP + Lauroyl-CoA in the cytosol. acyl-coenzyme A ligase (EC 6.2.1.2, 6.2.1.3), encoded by MAGs_co_1157_fna10_43299_41782 or MAGs_co_1157_fna28_11633_10047 or MAGs_co_1157_fna5_20802_19387.
- ATP + CoA + Decanoate => PPi + H+ + AMP + Decanoyl-CoA in the cytosol. fatty-acid--CoA ligase (decanoate), peroxisomal (EC 6.2.1.2, 6.2.1.3), encoded by MAGs_co_1157_fna10_43299_41782 or MAGs_co_1157_fna28_11633_10047 or MAGs_co_1157_fna5_20802_19387.
- ATP + CoA + Fatty acid (Iso-C16:1) <=> PPi + H+ + AMP + Iso-C16:1 CoA in the cytosol. fatty-acid--CoA ligase (Iso-C16:1) (EC 6.2.1.2, 6.2.1.3), encoded by MAGs_co_1157_fna10_43299_41782 or MAGs_co_1157_fna28_11633_10047 or MAGs_co_1157_fna5_20802_19387.
- ATP + CoA + Fatty acid (Anteiso-C17:1) <=> PPi + H+ + AMP + Anteiso-C17:1 CoA in the cytosol. fatty-acid--CoA ligase (anteiso-C17:1) (EC 6.2.1.2, 6.2.1.3), encoded by MAGs_co_1157_fna10_43299_41782 or MAGs_co_1157_fna28_11633_10047 or MAGs_co_1157_fna5_20802_19387.
- ATP + CoA + Fatty acid (Iso-C17:1) <=> PPi + H+ + AMP + Iso-C17:1 CoA in the cytosol. fatty-acid--CoA ligase (Iso-C17:1) (EC 6.2.1.2, 6.2.1.3), encoded by MAGs_co_1157_fna10_43299_41782 or MAGs_co_1157_fna28_11633_10047 or MAGs_co_1157_fna5_20802_19387.
- ATP + CoA + fa1 => PPi + AMP + Iso-C14:0 CoA in the cytosol. fatty-acid--CoA ligase (Iso-C14:0) (EC 6.2.1.2, 6.2.1.3), encoded by MAGs_co_1157_fna10_43299_41782 or MAGs_co_1157_fna28_11633_10047 or MAGs_co_1157_fna5_20802_19387.
- ATP + CoA + fa4 => PPi + AMP + Anteiso-C15:0 CoA in the cytosol. fatty-acid--CoA ligase (anteiso-C15:0) (EC 6.2.1.2, 6.2.1.3), encoded by MAGs_co_1157_fna10_43299_41782 or MAGs_co_1157_fna28_11633_10047 or MAGs_co_1157_fna5_20802_19387.
- ATP + CoA + fa3 => PPi + AMP + Iso-C15:0 CoA in the cytosol. fatty-acid--CoA ligase (Iso-C15:0) (EC 6.2.1.2, 6.2.1.3), encoded by MAGs_co_1157_fna10_43299_41782 or MAGs_co_1157_fna28_11633_10047 or MAGs_co_1157_fna5_20802_19387.
- ATP + CoA + fa6 => PPi + AMP + Iso-C16:0 CoA in the cytosol. fatty-acid--CoA ligase (Iso-C16:0) (EC 6.2.1.2, 6.2.1.3), encoded by MAGs_co_1157_fna10_43299_41782 or MAGs_co_1157_fna28_11633_10047 or MAGs_co_1157_fna5_20802_19387.
- ATP + CoA + fa11 => PPi + AMP + Iso-C17:0 CoA in the cytosol. fatty-acid--CoA ligase (Iso-C17:0) (EC 6.2.1.2, 6.2.1.3), encoded by MAGs_co_1157_fna10_43299_41782 or MAGs_co_1157_fna28_11633_10047 or MAGs_co_1157_fna5_20802_19387.
- ATP + CoA + Oleate => PPi + H+ + AMP + cis-octadec-9-enoyl-coa in the cytosol. acyl coa transferase (c18:1(c9)) (EC 6.2.1.2, 6.2.1.3), encoded by MAGs_co_1157_fna10_43299_41782 or MAGs_co_1157_fna28_11633_10047 or MAGs_co_1157_fna5_20802_19387.